GCF_002902945.1 (allons42/eBiota): Nitrogen metabolism
Organism: an organism or community that the file does not name
12 reactions and 15 genes.
The model file names no subsystems; reactions are grouped by the subsystem or pathway that their identifiers have in BiGG, VMH, KEGG or MetaCyc, so a group may be only a fragment of its pathway.

- Dopamine + H2O + O2 => 3,4-Dihydroxyphenylacetaldehyde + Hydrogen peroxide + Ammonium in the periplasm. 4-(2-Aminoethyl)-1,2-benzenediol:oxygen oxidoreductase(deaminating)(flavin-containing) (EC 1.4.99.4), no gene assigned.
- Allantoin + H2O => Allantoate + H+ in the cytosol. Allantoinase (EC 3.5.2.5), encoded by WP_054934504.1 or WP_060599285.1.
- ATP + CO2 + Ammonium <=> ADP + Carbamoyl phosphate + 2 H+ in the cytosol. Carbamate kinase (EC 2.7.2.2), encoded by WP_060608094.1.
- Cyanate + 3 H+ + Bicarbonate => 2 CO2 + Ammonium in the cytosol. Cyanate aminohydrolase (EC 4.2.1.104), encoded by WP_060608587.1.
- CO2 + 5,10-Methylenetetrahydrofolate + NADH + Ammonium => Glycine + NAD+ + 5,6,7,8-Tetrahydrofolate in the cytosol. GLYCL 2 (EC 2.1.2.10), encoded by WP_060599505.1 or WP_060603076.1.
- CO2 + H2O <=> Carbonic acid in the cytosol. Carboxylic acid dissociation, encoded by WP_054932669.1 or WP_060600999.1.
- H+ + NADH + 2 Nitric oxide => H2O + Nitrous oxide + NAD+ in the cytosol. NADH:flavorubredoxin oxidoreductase (EC 1.7.1.14), encoded by WP_054931462.1.
- NADH + 2 Nitric oxide + 2 O2 => H+ + NAD+ + 2 Nitrate in the cytosol. Nitric oxide dioxygenase (EC 1.14.12.17), encoded by WP_060604284.1 or WP_060608836.1.
- 2 H+ + Nitrate + 2 Reduced ferredoxin => H2O + Nitrite + 2 Oxidized ferredoxin in the cytosol. Ferredoxin-nitrate reductase (EC 1.7.7.2), encoded by WP_060608676.1.
- NADPH + 2 Nitric oxide + 2 O2 => H+ + NADP+ + 2 Nitrate in the cytosol. Nitric oxide dioxygenase (EC 1.14.12.17), encoded by WP_060604284.1 or WP_060608836.1.
- 2 H+ + 2 Nitric oxide + 2 Rubredoxin reduced => H2O + Nitrous oxide + 2 Rubredoxin oxidized in the cytosol. Nitric oxide reductase (rubredoxin), encoded by WP_004186709.1.
- 2 H+ + H2O + (-)-Ureidoglycolate => CO2 + Glyoxylate + 2 Ammonium in the cytosol. Ureidoglycolate hydrolase (EC 3.5.3.19), encoded by WP_060599676.1 or WP_060599742.1.